EMBL GEMs Microbacterium humi DSM 21799: Glycine and Serine Metabolism
Organism: Microbacterium humi DSM 21799
9 reactions and 11 genes.
The model file names no subsystems; reactions are grouped by the subsystem or pathway that their identifiers have in BiGG, VMH, KEGG or MetaCyc, so a group may be only a fragment of its pathway.

1. D-serine dehydrogenase
   Nicotinamide adenine dinucleotide phosphate + D-Serine ⇌ 2-Aminomalonate semialdehyde + H+ + Nicotinamide adenine dinucleotide phosphate - reduced  (cytosol)
   Genes: WP_091184617.1

2. L-serine dehydrogenase, EC 1.1.1.276
   Nicotinamide adenine dinucleotide phosphate + L-Serine ⇌ 2-Aminomalonate semialdehyde + H+ + Nicotinamide adenine dinucleotide phosphate - reduced  (cytosol)
   Genes: WP_091184617.1

3. Glycerate kinase, EC 2.7.1.31
   ATP + (R)-Glycerate → D-Glycerate 2-phosphate + ADP + H+  (cytosol)
   Genes: WP_091179541.1

4. Phosphoglycerate dehydrogenase, EC 1.1.1.95
   3-Phospho-D-glycerate + Nicotinamide adenine dinucleotide → 3-Phosphohydroxypyruvate + H+ + Nicotinamide adenine dinucleotide - reduced  (cytosol)
   Genes: WP_091182271.1 or WP_091182584.1 or WP_091187718.1

5. Phosphoserine transaminase, EC 2.6.1.52
   3-Phosphohydroxypyruvate + L-Glutamate → 2-Oxoglutarate + O-Phospho-L-serine  (cytosol)
   Genes: WP_091184251.1

6. Phosphoserine phosphatase (L-serine), EC 3.1.3.3
   H2O + O-Phospho-L-serine → Phosphate + L-Serine  (cytosol)
   Genes: WP_091186284.1

7. Glycine hydroxymethyltransferase, reversible, EC 2.1.2.1
   L-Serine + 5,6,7,8-Tetrahydrofolate ⇌ Glycine + H2O + 5,10-Methylenetetrahydrofolate  (cytosol)
   Genes: WP_091179140.1

8. L-serine deaminase, EC 4.3.1.19
   L-Serine → Ammonium + Pyruvate  (cytosol)
   Genes: WP_091178701.1 or WP_091178907.1

9. L-threonine dehydrogenase, EC 1.1.1.103
   Nicotinamide adenine dinucleotide + L-Threonine → L-2-Amino-3-oxobutanoate + H+ + Nicotinamide adenine dinucleotide - reduced  (cytosol)
   Genes: WP_091181947.1

Genes: WP_091184617.1, WP_091179140.1, WP_091179541.1, WP_091182271.1, WP_091182584.1, WP_091187718.1, WP_091184251.1, WP_091186284.1, WP_091178701.1, WP_091178907.1, WP_091181947.1